One subsystem of AGORA2 Staphylococcus aureus M0580, a genome-scale metabolic model of Staphylococcus aureus M0580, version 2.01: 18 reactions and 3 genes.

reaction | equation | compartment | EC | gene rule | PMID
Hydrolysis of L-alanyl-L-aspartate | L-alanyl-L-aspartate + H2O ⇌ L-alanine + L-aspartate | cytosol | 3.4.11.23 | U1Y_RS09305 or U1Y_RS04200 or U1Y_RS07085 | -
Hydrolysis of L-alanyl-L-glutamine | L-alanyl-L-glutamine + H2O ⇌ L-alanine + L-glutamine | cytosol | 3.4.11.23 | U1Y_RS09305 or U1Y_RS04200 or U1Y_RS07085 | -
Hydrolysis of L-alanyl-L-glutamate | L-alanyl-L-glutamate + H2O ⇌ L-alanine + L-glutamate | cytosol | 3.4.11.23 | U1Y_RS09305 or U1Y_RS04200 or U1Y_RS07085 | -
Hydrolysis of L-alanylglycine | L-alanylglycine + H2O ⇌ L-alanine + Glycine | cytosol | 3.4.11.23 | U1Y_RS09305 or U1Y_RS04200 or U1Y_RS07085 | -
Hydrolysis of L-alanyl-L-histidine | L-alanyl-L-histidine + H2O ⇌ L-alanine + L-histidine | cytosol | 3.4.11.23 | U1Y_RS09305 or U1Y_RS04200 or U1Y_RS07085 | -
Hydrolysis of L-alanyl-L-leucine | L-alanyl-L-leucine + H2O ⇌ L-alanine + L-leucine | cytosol | 3.4.11.23 | U1Y_RS09305 or U1Y_RS04200 or U1Y_RS07085 | -
Hydrolysis of L-alanyl-L-threonine | L-alanyl-L-threonine + H2O ⇌ L-alanine + L-threonine | cytosol | 3.4.11.23 | U1Y_RS09305 or U1Y_RS04200 or U1Y_RS07085 | -
Hydrolysis of L-methionyl-L-alanine | H2O + L-methionyl-L-alanine ⇌ L-alanine + L-methionine | cytosol | 3.4.11.23 | U1Y_RS09305 or U1Y_RS04200 or U1Y_RS07085 | -
Hydrolysis of Glycyl-L-methionine | Glycyl-L-methionine + H2O ⇌ Glycine + L-methionine | cytosol | 3.4.11.23 | U1Y_RS09305 or U1Y_RS04200 or U1Y_RS07085 | -
Hydrolysis of Glycyl-L-asparagine | Glycyl-L-asparagine + H2O ⇌ L-asparagine + Glycine | cytosol | 3.4.11.23 | U1Y_RS09305 or U1Y_RS04200 or U1Y_RS07085 | -
Hydrolysis of Glycyl-L-aspartate | Glycyl-L-aspartate + H2O ⇌ L-aspartate + Glycine | cytosol | 3.4.11.23 | U1Y_RS09305 or U1Y_RS04200 or U1Y_RS07085 | -
Hydrolysis of Glycyl-L-glutamine | Glycyl-L-glutamine + H2O ⇌ L-glutamine + Glycine | cytosol | 3.4.11.23 | U1Y_RS09305 or U1Y_RS04200 or U1Y_RS07085 | -
Hydrolysis of Glycyl-L-glutamate | Glycyl-L-glutamate + H2O ⇌ L-glutamate + Glycine | cytosol | 3.4.11.23 | U1Y_RS09305 or U1Y_RS04200 or U1Y_RS07085 | -
Hydrolysis of Glycylleucine | Glycylleucine + H2O ⇌ Glycine + L-leucine | cytosol | 3.4.11.2 | U1Y_RS09305 or U1Y_RS04200 or U1Y_RS07085 | -
Hydrolysis of Glycylphenylalanine | Glycylphenylalanine + H2O ⇌ Glycine + L-phenylalanine | cytosol | 3.4.11.2 | U1Y_RS09305 or U1Y_RS04200 or U1Y_RS07085 | -
Hydrolysis of Prolylglycine | Glycylproline + H2O ⇌ Glycine + L-proline | cytosol | 3.4.13.18 | U1Y_RS09305 or U1Y_RS04200 or U1Y_RS07085 | -
Hydrolysis of Glycyl-L-tyrosine | Glycyl-L-tyrosine + H2O ⇌ Glycine + L-tyrosine | cytosol | 3.4.11.23 | U1Y_RS09305 or U1Y_RS04200 or U1Y_RS07085 | -
Gly-Cys aminopeptidase | Gly-Cys + H2O → L-cysteine + Glycine | cytosol | - | U1Y_RS09305 or U1Y_RS04200 or U1Y_RS07085 | -

Genes: U1Y_RS09305, U1Y_RS04200, U1Y_RS07085

Subsystem: Peptide metabolism